SRR9222312.asm1 (Gibbons-Lab/2021_microbiome_course_data): Purine metabolism
Organism: an organism or community that the file does not name
12 reactions and 7 genes.
The model file names no subsystems; reactions are grouped by the subsystem or pathway that their identifiers have in BiGG, VMH, KEGG or MetaCyc, so a group may be only a fragment of its pathway.

reaction | equation | compartment | EC | gene rule | PMID
DGTP:pyruvate 2-O-phosphotransferase, cytosol | DGDP + H+ + Phosphoenolpyruvate => DGTP + Pyruvate | cytosol | 2.7.1.40 | k141_27_2 | -
ANTDR | ATP + Reduced FMN => DATP + FMN C17H19N4O9P + H2O | cytosol | - | k141_28_135 | -
AP3S | ADP + ATP + 4 H+ => P1,P3-Bis(5-adenosyl) triphosphate + Diphosphate | cytosol | - | k141_27_144 | -
TPHAP | H2O + P1,P3-Bis(5-adenosyl) triphosphate => ADP + AMP + 5 H+ | cytosol | - | - | -
Deoxyguanosine kinase | ATP + Deoxyguanosine => ADP + DGMP + H+ | cytosol | 2.7.1.113, 2.7.1.145, 2.7.1.74 | k141_26_46 | -
GDPDPKE | ATP + GTP + 6 H+ => AMP + PppGpp | cytosol | - | k141_25_194 or k141_26_62 | -
GDTPR | H2O + PppGpp => 8 H+ + Phosphate + Guanosine 3',5'-bis(diphosphate) | cytosol | - | k141_26_62 | -
PPGPPDPE | H2O + PppGpp => GTP + 7 H+ + Diphosphate | cytosol | - | k141_25_194 | -
Nucleoside diphosphate kinase  ATPIDP | ATP + IDP <=> ADP + ITP | cytosol | 2.7.4.6 | k141_21_134 | -
R1PI | 2-Deoxy-D-ribose 1-phosphate + 2 H+ <=> 2-deoxy-alpha-D-ribose 1-phosphate | cytosol | - | - | -
RNTR2_2 | Reduced FMN + GTP => DGTP + FMN C17H19N4O9P + H2O | cytosol | - | k141_28_135 | -
DATP:pyruvate O2-phosphotransferase Purine metabolism EC:2.7.1.40 | DADP + H+ + Phosphoenolpyruvate => DATP + Pyruvate | cytosol | 2.7.1.40 | k141_27_2 | -